# Biosynthesis of unsaturated fatty acids - Mycobacterium intracellulare subsp. intracellulare
KEGG pathway mid01040
Organism: Mycobacterium intracellulare subsp. intracellulare (Prokaryotes > Bacteria > Actinomycetota > Mycobacterium)
The steps and any description are KEGG's general ones. This genome's genes are matched to them by orthology.
Class: Metabolism > Lipid metabolism

## Reactions
* (6Z,9Z,12Z,15Z,18Z,21Z)-Tetracosahexaenoyl-CoA => (2E,6Z,9Z,12Z,15Z,18Z,21Z)-Tetracosaheptaenoyl-CoA. (6Z,9Z,12Z,15Z,18Z,21Z)-Tetracosahexaenoyl-CoA + Oxygen <=> (2E,6Z,9Z,12Z,15Z,18Z,21Z)-Tetracosaheptaenoyl-CoA + Hydrogen peroxide (R07934, EC 1.3.3.6). Catalysed by acyl-CoA oxidase: MIP_02874.
* (6Z,9Z,12Z,15Z,18Z)-Tetracosapentaenoyl-CoA => (2E,6Z,9Z,12Z,15Z,18Z)-Tetracosahexaenoyl-CoA. (6Z,9Z,12Z,15Z,18Z)-Tetracosapentaenoyl-CoA + Oxygen <=> (2E,6Z,9Z,12Z,15Z,18Z)-Tetracosahexaenoyl-CoA + Hydrogen peroxide (R07950, EC 1.3.3.6). Catalysed by acyl-CoA oxidase: MIP_02874.
* Palmitoyl-CoA => Hexadecanoic acid. Palmitoyl-CoA + H2O <=> CoA + Hexadecanoic acid (R01274, EC 3.1.2.20). Catalysed by acyl-CoA thioesterase II: MIP_04450, MIP_04995, MIP_07501, MIP_03474.
* Octadecanoyl-[acyl-carrier protein] => Oleoyl-[acyl-carrier protein]. Octadecanoyl-[acyl-carrier protein] + 2 Reduced ferredoxin + Oxygen + 2 H+ <=> Oleoyl-[acyl-carrier protein] + 2 Oxidized ferredoxin + 2 H2O (R03370, EC 1.14.19.2). Catalysed by acyl-[acyl-carrier protein] desaturase: MIP_01188; acyl-[acyl-carrier protein] desaturase: MIP_01807.
* Links Stearoyl-CoA and Oleoyl-CoA. Stearoyl-CoA + NADPH + H+ + Oxygen <=> Oleoyl-CoA + NADP+ + 2 H2O (R12048, EC 1.14.19.-). Catalysed by NADPH-dependent stearoyl-CoA 9-desaturase: MIP_07562, MIP_06109, MIP_03759, MIP_04107; stearoyl-CoA 9-desaturase NADPH oxidoreductase: MIP_03758, MIP_06111, MIP_07565.
